Path2Models BMID000000142424: Dioxin degradation
Organism: Nitrososphaera gargensis (strain Ga9.2)
5 reactions and 4 genes.
The model assigns no subsystems; reactions are grouped by the KEGG pathway of their KEGG reaction, so a group may be only a fragment of its pathway. Arrows are two-way because the pipeline did not curate directions.

- H(+) + NADH(2-) + biphenyl + dioxygen <=> (1S,2R)-3-phenylcyclohexa-3,5-diene-1,2-diol + NAD(+) in the intracellular. biphenyl,NADH2:oxygen oxidoreductase (2,3-hydroxylating) (EC 1.14.12.18), encoded by NGAR_RS04950 [Ngar_c10860] or NGAR_RS11385 [Ngar_c24320]. KEGG R05263.
- H(+) + biphenyl + dioxygen + NADPH <=> (1S,2R)-3-phenylcyclohexa-3,5-diene-1,2-diol + NADP(+) in the intracellular. biphenyl,NADH:oxygen oxidoreductase (2,3-hydroxylating) (EC 1.14.12.18), encoded by NGAR_RS04950 [Ngar_c10860] or NGAR_RS11385 [Ngar_c24320]. KEGG R05264.
- H(+) + dioxygen + NADPH + 4-chlorobiphenyl <=> NADP(+) + (1S,2R)-3-(4-chlorophenyl)cyclohexa-3,5-diene-1,2-diol in the intracellular. R05262 (EC 1.14.12.18), encoded by NGAR_RS04950 [Ngar_c10860] or NGAR_RS11385 [Ngar_c24320]. KEGG R05262.
- H(+) + NADH(2-) + dioxygen + 4-chlorobiphenyl <=> (1S,2R)-3-(4-chlorophenyl)cyclohexa-3,5-diene-1,2-diol + NAD(+) in the intracellular. biphenyl,NADH:oxygen oxidoreductase (2,3-hydroxylating) (EC 1.14.12.18), encoded by NGAR_RS04950 [Ngar_c10860] or NGAR_RS11385 [Ngar_c24320]. KEGG R05261.
- (3E)-2-oxohex-3-enedioate <=> (3E)-2-oxohex-3-enedioate in the intracellular. R03966 (EC 5.3.2.-, 5.3.2.6), encoded by NGAR_RS00060 [Ngar_c00120] or NGAR_RS00610 [Ngar_c01270]. KEGG R03966.